Inositol phosphate metabolism in Streptococcus gallolyticus (strain ATCC BAA-2069)
Subsystem of Path2Models BMID000000141209, a genome-scale metabolic model of Streptococcus gallolyticus (strain ATCC BAA-2069). It holds 4 reactions and 2 genes.
The model assigns no subsystems; reactions are grouped by the KEGG pathway of their KEGG reaction, so a group may be only a fragment of its pathway. Arrows are two-way because the pipeline did not curate directions.

- glycerone phosphate <=> D-glyceraldehyde 3-phosphate in the intracellular. D-glyceraldehyde-3-phosphate aldose-ketose-isomerase (EC 5.3.1.1), encoded by SGGBAA2069_c15320.
- H2O + 1D-myo-inositol 3-phosphate(2-) <=> myo-inositol + phosphate in the intracellular. 1D-myo-Inositol 3-phosphate phosphohydrolase (EC 3.1.3.25), encoded by SGGBAA2069_c11450.
- H2O + 1D-myo-inositol 4-phosphate(2-) <=> myo-inositol + phosphate in the intracellular. 1D-myo-Inositol 4-phosphate phosphohydrolase (EC 3.1.3.25), encoded by SGGBAA2069_c11450.
- H2O + 1D-myo-inositol 1-phosphate(2-) <=> myo-inositol + phosphate in the intracellular. 1D-myo-Inositol 1-phosphate phosphohydrolase (EC 3.1.3.25), encoded by SGGBAA2069_c11450.